model_Cauris2020 (icakin/Candidas): Phosphonate and phosphinate metabolism
Organism: an organism or community that the file does not name
4 reactions and 3 genes.

- C06459_N-Trimethyl-2-aminoethylphosphonate + C00063_CTP <=> C05674_CMP-N-trimethyl-2-aminoethylphosphonate + C00013_Diphosphate in the cytoplasmic. CTP + N-Trimethyl-2-aminoethylphosphonate <=> Diphosphate + CMP-N-trimethyl-2-aminoethylphosphonate (EC 2.7.7.15), encoded by XP_025341674.1. KEGG R02590.
- C03557_2-Aminoethylphosphonate + C00063_CTP <=> C05673_CMP-2-aminoethylphosphonate + C00013_Diphosphate in the cytoplasmic. CTP + 2-Aminoethylphosphonate <=> Diphosphate + CMP-2-aminoethylphosphonate (EC 2.7.7.14), encoded by XP_025341378.1. KEGG R04247.
- C05673_CMP-2-aminoethylphosphonate + C00641_1,2-Diacyl-sn-glycerol <=> C05675_Diacylglyceryl-2-aminoethylphosphonate + C00055_CMP in the cytoplasmic. CMP-2-aminoethylphosphonate + 1,2-Diacyl-sn-glycerol <=> CMP + Diacylglyceryl-2-aminoethylphosphonate (EC 2.7.8.1), encoded by XP_025343691.1. KEGG R04920.
- C05674_CMP-N-trimethyl-2-aminoethylphosphonate + C00641_1,2-Diacyl-sn-glycerol <=> C00055_CMP + C05676_Diacylglyceryl-N-trimethyl-2-aminoethylphosphonate in the cytoplasmic. CMP-N-trimethyl-2-aminoethylphosphonate + 1,2-Diacyl-sn-glycerol <=> CMP + Diacylglyceryl-N-trimethyl-2-aminoethylphosphonate (EC 2.7.8.2), encoded by XP_025343691.1. KEGG R04922.